One subsystem of Pseudomonas_aeruginosa_M1608_SEED_model (liaochen1988/Source_code_for_Pseudomonas_Metabolomics_Paper), a genome-scale metabolic model of Pseudomonas aeruginosa: 3 reactions and 4 genes.
The model file names no subsystems; reactions are grouped by the subsystem or pathway that their identifiers have in BiGG, VMH, KEGG or MetaCyc, so a group may be only a fragment of its pathway.

1. 4-hydroxy-5-phenyltetrahydro-1,3-oxazin-2-one:NAD+ oxidoreductase, EC 1.1.1.1
   NAD + 4-Hydroxy-5-phenyltetrahydro-1,3-oxazin-2-one <-> NADH + H+ + 5-Phenyl-1,3-oxazinane-2,4-dione  (cytosol_0)
   Genes: fig|287.6622.peg.3107 or fig|287.6622.peg.2098 or fig|287.6622.peg.5944 or fig|287.6622.peg.5696

2. alcophosphamide:NAD+ oxidoreductase, EC 1.1.1.1
   NADH + H+ + Aldophosphamide <-> NAD + Alcophosphamide  (cytosol_0)
   Genes: fig|287.6622.peg.3107 or fig|287.6622.peg.2098 or fig|287.6622.peg.5944 or fig|287.6622.peg.5696

3. 2-phenyl-1,3-propanediol monocarbamate:NAD+ oxidoreductase, EC 1.1.1.1
   NAD + 2-Phenyl-1,3-propanediol monocarbamate <-> NADH + H+ + 3-Carbamoyl-2-phenylpropionaldehyde  (cytosol_0)
   Genes: fig|287.6622.peg.3107 or fig|287.6622.peg.2098 or fig|287.6622.peg.5944 or fig|287.6622.peg.5696

Genes: fig|287.6622.peg.3107, fig|287.6622.peg.2098, fig|287.6622.peg.5944, fig|287.6622.peg.5696

Subsystem: Drug metabolism - cytochrome P450